One subsystem of BPE_RA6 (Devlin-Moyer/macaw), a genome-scale metabolic model of an organism or community that the file does not name: 16 reactions and 18 genes.

1. L-tryptophan:oxygen 2,3-oxidoreductase (decyclizing), EC 1.13.11.11, 1.13.11.52
   Oxygen + L-Tryptophan <=> L-Formylkynurenine  (system)
   Genes: BP1233

2. N-Formyl-L-kynurenine amidohydrolase, EC 3.5.1.9
   H2O + L-Formylkynurenine <=> Formate + L-Kynurenine  (system)
   Genes: BP0300 or BP1234

3. L-Kynurenine hydrolase, EC 3.7.1.3
   H2O + L-Kynurenine <=> L-Alanine + Anthranilate  (system)
   Genes: BP0553

4. 3-Hydroxy-L-kynurenine hydrolase, EC 3.7.1.3
   H2O + 3-Hydroxy-L-kynurenine <=> L-Alanine + 3-Hydroxyanthranilate  (system)
   Genes: BP0553

5. Hydorogen-peroxide:hydrogen-peroxide oxidoreductase, EC 1.11.1.6, 1.11.1.21
   4 Oxygen + 2 3-Hydroxyanthranilate => 2 Hydrogen peroxide + 2 H+ + 2 O2.- + Cinnavalininate  (system)
   Genes: BP3852

6. Formylkynurenine hydrolase, EC 3.7.1.3
   H2O + L-Formylkynurenine => L-Alanine + Formylanthranilate  (system)
   Genes: BP0553

7. N-Formylanthranilate amidohydrolase, EC 3.5.1.9
   H2O + Formylanthranilate => Formate + Anthranilate  (system)
   Genes: BP0300 or BP1234

8. 2-oxoadipate dehydrogenase complex, EC 1.2.4.2, 1.8.1.4, 2.3.1.61
   NAD+ + CoA + 2-Oxoadipate => NADH + CO2 + H+ + Glutaryl-CoA  (system)
   Genes: BP1124

9. Tryptamine:oxygen oxidoreductase(deaminating), EC 1.4.3.4, 1.4.3.22
   H2O + Oxygen + Tryptamine => Ammonia + Hydrogen peroxide + Indole-3-acetaldehyde  (system)
   Genes: BP2602

10. Indole-3-acetaldehyde:NAD+ oxidoreductase, EC 1.2.1.3
   H2O + NAD+ + Indole-3-acetaldehyde <=> NADH + H+ + Indole-3-acetate  (system)
   Genes: BP2157 or BP0465 or BP0919

11. 5-Hydroxytryptamine:oxygen oxidoreductase(deaminating)(flavin-containing), EC 1.4.3.4
   H2O + Oxygen + Serotonin <=> Ammonia + Hydrogen peroxide + 5-Hydroxyindoleacetaldehyde  (system)
   Genes: BP2602

12. 5-Hydroxyindoleacetaldehyde:NAD+ oxidoreductase, EC 1.2.1.3
   H2O + NAD+ + 5-Hydroxyindoleacetaldehyde <=> NADH + H+ + 5-Hydroxyindoleacetate  (system)
   Genes: BP2157 or BP0465 or BP0919

13. 3-Indoleacetonitrile aminohydrolase, EC 3.5.5.1
   2 H2O + 3-Indoleacetonitrile => Ammonia + Indole-3-acetate  (system)
   Genes: BP2910

14. Indole-3-acetamide amidohydrolase, EC 3.5.1.4
   H2O + (Indol-3-yl)acetamide => Ammonia + Indole-3-acetate  (system)
   Genes: BP0487 or BP1827 or BP0130 or BP2039 or BP3713 or BP0722 or BP2875

15. 3-Hydroxykynurenamine:oxygen oxidoreductase(deaminating)(flavin-containing), EC 1.4.3.4
   Oxygen + 3-Hydroxykynurenamine => Ammonia + Hydrogen peroxide + 4,8-Dihydroxyquinoline  (system)
   Genes: BP2602

16. Aryl-formylamine amidohydrolase, EC 3.5.1.9
   H2O + 5-Hydroxy-N-formylkynurenine => Formate + 5-Hydroxykynurenine  (system)
   Genes: BP0300 or BP1234

Genes: BP1233, BP0553, BP0300, BP1234, BP1124, BP2602, BP3852, BP2157, BP0465, BP0919, BP2910, BP0487, BP1827, BP0130, BP2039, BP3713, BP0722, BP2875

Subsystem: Tryptophan metabolism